# Bacterial secretion system - Mycobacterium canettii CIPT 140070010
KEGG pathway mcx03070
Organism: Mycobacterium canettii CIPT 140070010 (Prokaryotes > Bacteria > Actinomycetota > Mycobacterium)
Genes are placed on KEGG's reference pathway by orthology. The organism may not use every step.
Class: Environmental Information Processing > Membrane transport

[Genes]
* secD (BN42_40569): Putative protein-export membrane protein SecD [K03072]
* secF (BN42_40568): Putative protein-export membrane protein SecF [K03074]
* secE1 (BN42_20382): Putative preprotein translocase SecE1 [K03073]
* secG (BN42_21356): Putative protein-export membrane protein (translocase subunit) SecG [K03075]
* secY (BN42_20491): Putative preprotein translocase subunit SecY [K03076]
* yajC (BN42_40570): Putative conserved membrane protein secretion factor YajC [K03210]
* oxaA (BN42_90456): Putative OxaA-like inner membrane protein translocase component [K03217]
* secA (BN42_41290): Putative preprotein translocase SecA1 1 subunit [K03070; EC 7.4.2.8]
* secA (BN42_30082): Putative preprotein translocase ATPase SecA2 [K03070; EC 7.4.2.8]
* ftsY (BN42_40918): Putative cell division protein FtsY (SRP receptor) (signal recognition particle receptor) [K03110]
* ffh (BN42_40913): Signal Recognition Particle (SRP) component with 4.5S RNA (ffs) [K03106; EC 3.6.5.4]
* BN42_40002: Sec-independent protein translocase membrane-bound protein TatA [K03116]
* tatB (BN42_21091): Putative protein TatB [K03117]
* tatC (BN42_40001): Putative Sec-independent protein translocase transmembrane protein TatC [K03118]
